One subsystem of SRR9220211.asm1 (Gibbons-Lab/2021_microbiome_course_data), a genome-scale metabolic model of an organism or community that the file does not name: 24 reactions and 19 genes.
The model file names no subsystems; reactions are grouped by the subsystem or pathway that their identifiers have in BiGG, VMH, KEGG or MetaCyc, so a group may be only a fragment of its pathway.

1. Acireductone dioxygenase, EC 1.13.11.54
   1,2-Dihydroxy-5-(methylthio)pent-1-en-3-one + O2 → 4-Methylthio-2-oxobutanoate + Formate + H+  (cytosol)

2. Methionine transaminase, EC 2.6.1.5, 2.6.1.57
   4-Methylthio-2-oxobutanoate + L-Glutamate ⇌ 2-Oxoglutarate + H+ + L-Methionine  (cytosol)
   Genes: k141_854_9

3. Methionine adenosyltransferase, EC 2.5.1.6
   ATP + H2O + L-Methionine → S-Adenosyl-L-methionine + Phosphate + Diphosphate  (cytosol)
   Genes: k141_259_1 or k141_737_30 or (k141_259_1 and k141_737_30)

4. Cytosine 5 methyltransferase, EC 2.1.1.37
   S-Adenosyl-L-methionine + Cytosine ⇌ 5-Methylcytosine + S-Adenosyl-L-homocysteine + H+  (cytosol)

5. S-adenosylhomocysteine nucleosidase, EC 3.2.2.9
   S-Adenosyl-L-homocysteine + H2O → Adenine + S-Ribosyl-L-homocysteine  (cytosol)
   Genes: k141_97_2

6. S-ribosylhomocysteine cleavage enzyme, EC 4.4.1.21
   S-Ribosyl-L-homocysteine → 4,5-dihydroxy-2,3-pentanedione + L-Homocysteine  (cytosol)
   Genes: k141_866_2

7. Adenosylhomocysteinase, EC 3.3.1.1
   S-Adenosyl-L-homocysteine + H2O ⇌ Adenosine + L-Homocysteine  (cytosol)
   Genes: k141_97_2

8. Cystathionine beta synthase, EC 4.2.1.22
   L-Homocysteine + L-Serine → L-Cystathionine + H2O  (cytosol)
   Genes: k141_866_4

9. Cystathionine g lyase, EC 4.4.1.1
   L-Cystathionine + H2O → 2-Oxobutanoate + L-Cysteine + Ammonium  (cytosol)
   Genes: k141_12_2 or k141_866_3

10. Metb1 (rev), EC 2.5.1.48
   O Acetyl L homoserine + L-Cysteine ⇌ Acetate + L-Cystathionine + H+  (cytosol)
   Genes: k141_866_3

11. Cystathionine b-lyase, EC 4.4.1.8
   L-Cystathionine + H2O → L-Homocysteine + Ammonium + Pyruvate  (cytosol)
   Genes: k141_12_2 or k141_237_52 or k141_43_50 or k141_866_3

12. Homocysteine S-methyltransferase, EC 2.1.1.10
   S-Adenosyl-L-methionine + L-Homocysteine → S-Adenosyl-L-homocysteine + H+ + L-Methionine  (cytosol)
   Genes: k141_405_44

13. Methionine g lyase, EC 4.4.1.11
   H2O + L-Methionine → 2-Oxobutanoate + Methanethiol + Ammonium  (cytosol)
   Genes: k141_12_2 or k141_866_3

14. O acetylhomoserine  thiol  lyase, EC 2.5.1.49
   O Acetyl L homoserine + Methanethiol → Acetate + H+ + L-Methionine  (cytosol)
   Genes: k141_111_49

15. MS_1
   L-Homocysteine + 5 Methyltetrahydropteroyltri L glutamate C25H36N8O12 ⇌ Tetrahydropteroyltri L glutamate C24H34N8O12 + L-Methionine  (cytosol)
   Genes: k141_43_43

16. O succinylhomoserine lyase  H2S, EC 2.5.1.-, 2.5.1.48
   Hydrogen sulfide + O-Succinyl-L-homoserine ⇌ L-Homocysteine + Succinate + H+  (cytosol)
   Genes: k141_866_3

17. O-succinylhomoserine lyase (H2S), EC 2.5.1.-, 2.5.1.48
   Hydrogen sulfide + O-Succinyl-L-homoserine ⇌ H+ + L-Homocysteine + Succinate  (cytosol)
   Genes: k141_866_3

18. Methionine synthase, EC 2.1.1.13
   5-Methyltetrahydrofolate + L-Homocysteine → H+ + L-Methionine + 5,6,7,8-Tetrahydrofolate  (cytosol)

19. O-succinylhomoserine lyase (L-cysteine), EC 2.5.1.48
   L-Cysteine + O-Succinyl-L-homoserine → L-Cystathionine + H+ + Succinate  (cytosol)
   Genes: k141_12_2 or k141_866_3

20. L-methionine-S-oxide reductase, EC 1.8.4.13, 1.8.4.14
   L-Methionine Sulfoxide + Reduced thioredoxin → H2O + L-Methionine + Oxidized thioredoxin  (cytosol)
   Genes: k141_12_11 or k141_207_58 or k141_320_48 or k141_321_11 or k141_78_25 or k141_837_8 or (k141_12_11 and k141_320_48) or (k141_207_58 and k141_320_48) or (k141_320_48 and k141_78_25) or (k141_320_48 and k141_837_8)

21. L-methionine-R-sulfoxide reductase, EC 1.8.4.14
   L-methionine-R-sulfoxide + Reduced thioredoxin → H2O + L-Methionine + Oxidized thioredoxin  (cytosol)
   Genes: k141_12_11 or k141_320_48 or k141_321_11 or k141_78_25 or (k141_12_11 and k141_320_48) or (k141_320_48 and k141_321_11) or (k141_320_48 and k141_78_25)

22. O succinylhomoserine lyase  elimination   reversible, EC 2.5.1.48, 4.2.99.9
   H2O + O-Succinyl-L-homoserine → 2-Oxobutanoate + H+ + Ammonium + Succinate  (cytosol)
   Genes: k141_866_3

23. Homoserine O trans acetylase, EC 2.3.1.31
   Acetyl-CoA + L-Homoserine → O Acetyl L homoserine + CoA  (cytosol)

24. O acetylhomoserine  thiol  lyase, EC 2.5.1.49
   O Acetyl L homoserine + Hydrogen sulfide → Acetate + H+ + L-Homocysteine  (cytosol)
   Genes: k141_866_3

Subsystem: Methionine Metabolism